Pathway: Flagellar assembly - Helicobacter pylori Shi112
KEGG pathway hhp02040
Organism: Helicobacter pylori Shi112 (Prokaryotes > Bacteria > Campylobacterota > Helicobacter)
Projected from a reference pathway through KEGG orthologs, so not all of it need apply to this organism.
Class: Cellular Processes > Cell motility

## Genes
* fliE (HPSH112_08020): flagellar hook-basal body protein FliE [K02408]
* fliF (HPSH112_02010): flagellar MS-ring protein [K02409]
* fliG (HPSH112_02015): flagellar motor switch protein G [K02410]
* fliH (HPSH112_02020): flagellar assembly protein H [K02411]
* fliI (HPSH112_07180): flagellum-specific ATP synthase [K02412; EC 7.4.2.8]
* HPSH112_04720: hypothetical protein [K02414]
* fliL (HPSH112_02960): flagellar basal body-associated protein FliL [K02415]
* fliM (HPSH112_02355): flagellar motor switch protein FliM [K02416]
* HPSH112_02360: flagellar motor switch protein FliY [K02417]
* HPSH112_04110: flagellar motor switch protein [K02417]
* fliP (HPSH112_03590): flagellar biosynthesis protein FliP [K02419]
* fliQ (HPSH112_07175): flagellar biosynthesis protein FliQ [K02420]
* fliR (HPSH112_00845): flagellar biosynthesis protein FliR [K02421]
* flhA (HPSH112_02305): flagellar biosynthesis protein FlhA [K02400]
* flhB (HPSH112_03145): flagellar biosynthesis protein FlhB [K02401]
* flgA (HPSH112_07480): flagellar basal body P-ring biosynthesis protein FlgA [K02386]
* flgB (HPSH112_08030): flagellar basal body rod protein FlgB [K02387]
* flgC (HPSH112_08025): flagellar basal body rod protein FlgC [K02388]
* flgD (HPSH112_04725): flagellar basal body rod modification protein [K02389]
* flgE (HPSH112_02655): flagellar hook protein FlgE [K02390]
* flgE (HPSH112_04730): flagellar hook protein FlgE [K02390]
* HPSH112_02045: flagellar basal-body rod protein [K02391]
* flgG (HPSH112_08155): flagellar basal body rod protein FlgG [K02392]
* flgH (HPSH112_01920): flagellar basal body L-ring protein [K02393]
* flgI (HPSH112_01530): flagellar basal body P-ring protein [K02394]
* HPSH112_01525: hypothetical protein [K02395]
* flgK (HPSH112_05545): flagellar hook-associated protein FlgK [K02396]
* flgL (HPSH112_01775): flagellar hook-associated protein FlgL [K02397]
* HPSH112_02800: hypothetical protein [K09860]
* HPSH112_04010: flagellin A [K02406]
* HPSH112_00560: flagellin B [K02406]
* fliD (HPSH112_03235): flagellar capping protein [K02407]
* fliS (HPSH112_03230): flagellar protein FliS [K02422]
* HPSH112_02930: flagellar motor protein MotA [K02556]
* motB (HPSH112_02925): flagellar motor protein MotB [K02557]
* HPSH112_04880: polar amino acid ABC transporter periplasmic protein [K02424]
* HPSH112_00425: RNA polymerase sigma factor RpoD [K03086]
* HPSH112_03450: RNA polymerase factor sigma-54 [K03092]
* fliA (HPSH112_02350): flagellar biosynthesis sigma factor [K02405]
